One subsystem of C_difficile_630 (cumbof/muODE), a genome-scale metabolic model of an organism or community that the file does not name: 28 reactions and 12 genes.

1. Phenyllactate:NAD+ oxidoreductase, EC 1.1.1.110
   NAD + PLCT <=> H+ + NADH + Phenylpyruvate  (cytosol)
   Genes: NC_009089_1_407
   MetaNetX MNXR106955

2. L-Phenylalanine:2-oxoglutarate aminotransferase, EC 2.6.1.1, 2.6.1.57, 2.6.1.27
   2-Oxoglutarate + L-Phenylalanine <=> L-Glutamate + Phenylpyruvate  (cytosol)
   Genes: NC_009089_1_116 or NC_009089_1_2286 or NC_009089_1_2607 or NC_009089_1_2924
   MetaNetX MNXR102631

3. L-Aspartate:2-oxoglutarate aminotransferase, EC 2.6.1.1, 2.6.1.57, 2.6.1.27
   2-Oxoglutarate + L-Aspartate <=> L-Glutamate + Oxaloacetate  (cytosol)
   Genes: NC_009089_1_116 or NC_009089_1_2286 or NC_009089_1_2607 or NC_009089_1_2924
   KEGG R00355; MetaNetX MNXR96079

4. L-Tryptophan:2-oxoglutarate aminotransferase, EC 2.6.1.1, 2.6.1.57, 2.6.1.27
   2-Oxoglutarate + L-Tryptophan <=> L-Glutamate + Indolepyruvate  (cytosol)
   Genes: NC_009089_1_116 or NC_009089_1_2286 or NC_009089_1_2607 or NC_009089_1_2924
   KEGG R00684; MetaNetX MNXR104947

5. L-Tyrosine:2-oxoglutarate aminotransferase, EC 2.6.1.1, 2.6.1.57, 2.6.1.27
   2-Oxoglutarate + L-Tyrosine <=> L-Glutamate + p-hydroxyphenylpyruvate  (cytosol)
   Genes: NC_009089_1_116 or NC_009089_1_2286 or NC_009089_1_2607 or NC_009089_1_2924
   KEGG R00734; MetaNetX MNXR105000

6. L-Cysteine:2-oxoglutarate aminotransferase, EC 2.6.1.1, 2.6.1.57, 2.6.1.27
   2-Oxoglutarate + L-Cysteine <=> L-Glutamate + Mercaptopyruvate  (cytosol)
   Genes: NC_009089_1_116 or NC_009089_1_2286 or NC_009089_1_2607 or NC_009089_1_2924
   KEGG R00895, R00896; MetaNetX MNXR96990

7. L-Cysteate:2-oxoglutarate aminotransferase, EC 2.6.1.1, 2.6.1.57, 2.6.1.27
   2-Oxoglutarate + L-Cysteate <=> L-Glutamate + 3-Sulfopyruvate  (cytosol)
   Genes: NC_009089_1_116 or NC_009089_1_2286 or NC_009089_1_2607 or NC_009089_1_2924
   KEGG R02433; MetaNetX MNXR95161

8. 3-Sulfino-L-alanine:2-oxoglutarate aminotransferase, EC 2.6.1.1, 2.6.1.57, 2.6.1.27
   2-Oxoglutarate + 3-Sulfinoalanine <=> L-Glutamate + 3-Sulfinopyruvate  (cytosol)
   Genes: NC_009089_1_116 or NC_009089_1_2286 or NC_009089_1_2607 or NC_009089_1_2924
   KEGG R02619; MetaNetX MNXR107620

9. 5-Hydroxy-L-tryptophan:2-oxoglutarate aminotransferase, EC 2.6.1.1, 2.6.1.57, 2.6.1.27
   2-Oxoglutarate + 5-Hydroxy-L-tryptophan <=> L-Glutamate + 5-Hydroxyindolepyruvate  (cytosol)
   Genes: NC_009089_1_116 or NC_009089_1_2286 or NC_009089_1_2607 or NC_009089_1_2924
   MetaNetX MNXR107675

10. 2-keto-4-methylthiobutyrate transamination, EC 2.6.1.1, 2.6.1.57, 2.6.1.27
   L-Glutamate + 4-methylthio 2-oxobutyrate <=> 2-Oxoglutarate + L-Methionine  (cytosol)
   Genes: NC_009089_1_116 or NC_009089_1_2286 or NC_009089_1_2607 or NC_009089_1_2924
   KEGG R07396; MetaNetX MNXR95923

11. L-erythro-4-Hydroxyglutamate:2-oxoglutarate aminotransferase, EC 2.6.1.1, 2.6.1.57, 2.6.1.27
   2-Oxoglutarate + (2S,4R)-2-amino-4-hydroxypentanedioate <=> L-Glutamate + (2R)-2-hydroxy-4-oxopentanedioate  (cytosol)
   Genes: NC_009089_1_116 or NC_009089_1_2286 or NC_009089_1_2607 or NC_009089_1_2924

12. methionine aminotransferase, EC 2.6.1.1, 2.6.1.57, 2.6.1.5, 2.6.1.27
   L-Tyrosine + 4-methylthio 2-oxobutyrate <=> L-Methionine + p-hydroxyphenylpyruvate  (cytosol)
   Genes: NC_009089_1_116 or NC_009089_1_2286 or NC_009089_1_2607 or NC_009089_1_2924

13. 4-hydroxyphenyllactate:NAD+ oxidoreductase, EC 1.1.1.110
   NAD + HPL <=> H+ + NADH + p-hydroxyphenylpyruvate  (cytosol)
   Genes: NC_009089_1_407
   KEGG R03336; MetaNetX MNXR94842

14. (R)-3-(4-hydroxyphenyl)lactate:NAD+ 2-oxidoreductase, EC 1.1.1.110
   NAD + (R)-3-(4-Hydroxyphenyl)lactate <=> H+ + NADH + p-hydroxyphenylpyruvate  (cytosol)
   Genes: NC_009089_1_407
   KEGG R03337; MetaNetX MNXR108103

15. 4-Hydroxyphenyllactate:NADP+ oxidoreductase, EC 1.1.1.110
   NADP + HPL <=> H+ + NADPH + p-hydroxyphenylpyruvate  (cytosol)
   Genes: NC_009089_1_407
   KEGG R03338; MetaNetX MNXR108104

16. (R)-3-(4-hydroxyphenyl)lactate:NADP+ 2-oxidoreductase, EC 1.1.1.110
   NADP + (R)-3-(4-Hydroxyphenyl)lactate <=> H+ + NADPH + p-hydroxyphenylpyruvate  (cytosol)
   Genes: NC_009089_1_407
   KEGG R03339; MetaNetX MNXR108105

17. Indolelactate:NAD+ oxidoreductase, EC 1.1.1.110
   NAD + Indolelactate <=> H+ + NADH + Indolepyruvate  (cytosol)
   Genes: NC_009089_1_407
   KEGG R01971; MetaNetX MNXR107253

18. L-arogenate:2-oxoglutarate aminotransferase, EC 2.6.1.1, 2.6.1.57, 2.6.1.27
   Oxaloacetate + Pretyrosine <=> L-Aspartate + Prephenate  (cytosol)
   Genes: NC_009089_1_116 or NC_009089_1_2286 or NC_009089_1_2607 or NC_009089_1_2924
   KEGG R01731; MetaNetX MNXR107146

19. Phenyllactate:NADP+ oxidoreductase, EC 1.1.1.110
   NADP + PLCT <=> H+ + NADPH + Phenylpyruvate  (cytosol)
   Genes: NC_009089_1_407
   MetaNetX MNXR106956

20. (E)-cinnamoyl-CoA:(R)-phenyllactate CoA-transferase, EC 2.8.3.17
   H+ + PLCT + Cinnamoyl-CoA => (E)-Cinnamate + (R)-Phenyllactyl-CoA  (cytosol)
   Genes: NC_009089_1_408 or NC_009089_1_818
   KEGG R07796; MetaNetX MNXR111381

21. 3-(aryl)acrylate reductase, EC 1.3.8.15
   (E)-Cinnamate + ETF-Reduced => H+ + ETF-Oxidized + Phenylpropanoate  (cytosol)
   Genes: NC_009089_1_1080 or NC_009089_1_412 or NC_009089_1_819

22. (R)-3-(aryl)lactoyl-CoA dehydratase, EC 4.2.1.175
   (R)-Phenyllactyl-CoA => H2O + H+ + Cinnamoyl-CoA  (cytosol)
   Genes: NC_009089_1_410 and NC_009089_1_411

23. (R)-3-(aryl)lactoyl-CoA dehydratase, EC 4.2.1.175
   (R)-3-(indol-3-yl)lactoyl-CoA => H2O + (E)-3-(indol-3-yl)acryloyl-CoA  (cytosol)
   Genes: NC_009089_1_410 and NC_009089_1_411

24. 3-(aryl)acryloyl-CoA:(R)-3-(aryl)lactate CoA-transferase, EC 2.8.3.17
   Indolelactate + (E)-3-(indol-3-yl)acryloyl-CoA <=> (R)-3-(indol-3-yl)lactoyl-CoA + (2E)-3-(1H-indol-3-yl)prop-2-enoate  (cytosol)
   Genes: NC_009089_1_408 or NC_009089_1_818

25. 3-(aryl)acrylate reductase, EC 1.3.8.15
   ETF-Reduced + (2E)-3-(1H-indol-3-yl)prop-2-enoate => H+ + ETF-Oxidized + 3-(1H-indol-3-yl)propanoate  (cytosol)
   Genes: NC_009089_1_1080 or NC_009089_1_412 or NC_009089_1_819

26. (R)-3-(aryl)lactoyl-CoA dehydratase, EC 4.2.1.175
   (2R)-2-hydroxy-3-(4-hydroxyphenyl)propanoyl-CoA => H2O + 4-Coumaroyl-CoA  (cytosol)
   Genes: NC_009089_1_410 and NC_009089_1_411

27. 3-(aryl)acryloyl-CoA:(R)-3-(aryl)lactate CoA-transferase, EC 2.8.3.17
   4-Coumaroyl-CoA + (R)-3-(4-Hydroxyphenyl)lactate <=> 4-Coumarate + (2R)-2-hydroxy-3-(4-hydroxyphenyl)propanoyl-CoA  (cytosol)
   Genes: NC_009089_1_408 or NC_009089_1_818

28. 3-(aryl)acrylate reductase, EC 1.3.8.15
   4-Coumarate + ETF-Reduced => H+ + ETF-Oxidized + Phloretate  (cytosol)
   Genes: NC_009089_1_1080 or NC_009089_1_412 or NC_009089_1_819

Genes: NC_009089_1_116, NC_009089_1_2286, NC_009089_1_2607, NC_009089_1_2924, NC_009089_1_407, NC_009089_1_408, NC_009089_1_818, NC_009089_1_1080, NC_009089_1_412, NC_009089_1_819, NC_009089_1_410, NC_009089_1_411

Subsystem: L-tyrosine degradation V (Stickland reaction)